filtered-Reactions.tbl (DriesClose/Validation-PaRMMoSaHN): 3-chlorocatechol degradation I (ortho)
Organism: an organism or community that the file does not name
3 reactions and 3 genes.

reaction | equation | compartment | EC | gene rule | PMID
rxn02141_c0: 3-oxoadipate:NAD+ oxidoreductase | H+ + NADH + Maleylacetate → NAD + 3-Oxoadipate | cytosol | 1.3.1.32 | EGBHEG_04120 or EGBHEG_26430 or EGBHEG_26450 | -
rxn02142_c0: 3-oxoadipate:NADP+ oxidoreductase | H+ + NADPH + Maleylacetate → NADP + 3-Oxoadipate | cytosol | 1.3.1.32 | EGBHEG_04120 or EGBHEG_26430 or EGBHEG_26450 | -
rxn16086_c0: maleylacetate reductase | H+ + NADH + 5-Methylmaleylacetate → NAD + 2-Methyl-3-oxoadipate | cytosol | 1.3.1.32 | EGBHEG_04120 or EGBHEG_26430 or EGBHEG_26450 | -

Genes: EGBHEG_04120, EGBHEG_26430, EGBHEG_26450